Fatty Acid Biosynthesis in Saccharomyces cerevisiae
Subsystem of yeast_1 (YeastsModels), a genome-scale metabolic model of Saccharomyces cerevisiae. It holds 77 reactions.

- 2 Acetyl-CoA <=> Acetoacetyl-CoA + CoA in the cytoplasm. acetyl-CoA C-acetyltransferase (EC 2.3.1.9), no gene assigned.
- 2 Acetyl-CoA <=> Acetoacetyl-CoA + CoA in the mitochondrion. acetyl-CoA C-acetyltransferase, mitochondrial (EC 2.3.1.9), no gene assigned.
- Acetyl-CoA + ATP + Bicarbonate <=> ADP + H+ + Malonyl-CoA + Phosphate in the cytoplasm. acetyl-CoA carboxylase, reaction (EC 6.4.1.2), no gene assigned.
- 3 H+ + Malonyl-CoA + 2 NADPH + octanoate (n-C8:0) <=> CO2 + CoA + Decanoate (n-C10:0) + H2O + 2 NADP+ in the cytoplasm. fatty acid synthase (n-C10:0) (EC 2.3.1.86), no gene assigned.
- Decanoate (n-C10:0) + 3 H+ + Malonyl-CoA + 2 NADPH <=> CO2 + CoA + Dodecanoate (n-C12:0) + H2O + 2 NADP+ in the cytoplasm. fatty acid synthase (n-C12:0) (EC 2.3.1.86), no gene assigned.
- Dodecanoyl-ACP (n-C12:0ACP) + H2O <=> acyl carrier protein + Dodecanoate (n-C12:0) + H+ in the cytoplasm. fatty-acyl-ACP hydrolase (EC 2.3.1.86), no gene assigned.
- acyl carrier protein + Acetyl-CoA <=> Acetyl-ACP + CoA in the cytoplasm. Acetyl-CoA ACP transacylase (EC 2.3.1.86), no gene assigned.
- H2O + Myristoyl-ACP (n-C14:0ACP) <=> acyl carrier protein + H+ + tetradecanoate (n-C14:0) in the cytoplasm. fatty-acyl-ACP hydrolase (EC 2.3.1.86), no gene assigned.
- H2O + cis-tetradec-7-enoyl-[acyl-carrier protein] (n-C14:1) <=> acyl carrier protein + H+ + tetradecenoate (n-C14:1) in the cytoplasm. fatty-acyl-ACP hydrolase (EC 2.3.1.86), no gene assigned.
- H2O + Palmitoyl-ACP (n-C16:0ACP) <=> acyl carrier protein + H+ + Hexadecanoate (n-C16:0) in the cytoplasm. fatty-acyl-ACP hydrolase (EC 2.3.1.86), no gene assigned.
- H2O + cis-hexadec-9-enoyl-[acyl-carrier protein] (n-C16:1) <=> acyl carrier protein + H+ + Hexadecenoate (n-C16:1) in the cytoplasm. fatty-acyl-ACP hydrolase (EC 2.3.1.86), no gene assigned.
- H2O + Octadecanoyl-ACP (n-C18:0ACP) <=> acyl carrier protein + H+ + octadecanoate (n-C18:0) in the cytoplasm. fatty-acyl-ACP hydrolase (EC 2.3.1.86), no gene assigned.
- H2O + cis-octadec-11-enoyl-[acyl-carrier protein] (n-C18:1) <=> acyl carrier protein + H+ + octadecenoate (n-C18:1) in the cytoplasm. fatty-acyl-ACP hydrolase (EC 2.3.1.86), no gene assigned.
- H2O + Octadecynoyl-ACP (n-C18:2ACP) <=> acyl carrier protein + H+ + octadecadienoate (n-C18:2) in the cytoplasm. fatty-acyl-ACP hydrolase (EC 2.3.1.86), no gene assigned.
- acyl carrier protein + Malonyl-CoA <=> CoA + Malonyl-[acyl-carrier protein] in the cytoplasm. Malonyl-CoA-ACP transacylase (EC 2.3.1.86), no gene assigned.
- ATP + CoA + octadecadienoate (n-C18:2) <=> AMP + Octadecynoyl-CoA (n-C18:2CoA) + Diphosphate in the cytoplasm. fatty-acid--CoA ligase (octadecynoate) (EC 6.2.1.3), no gene assigned.
- H+ + NADPH + O2 + Octadecenoyl-CoA (n-C18:1CoA) <=> 2 H2O + NADP+ + Octadecynoyl-CoA (n-C18:2CoA) in the cytoplasm. Oleoyl-CoA desaturase (n-C18:1CoA -> n-C18:2CoA), no gene assigned.
- ATP + CoA + octadecadienoate (n-C18:2) <=> AMP + Octadecynoyl-CoA (n-C18:2CoA) + Diphosphate in the cytoplasm. fatty-acid--CoA ligase (octadecynoate) (EC 6.2.1.3), no gene assigned.
- ATP + CoA + octadecadienoate (n-C18:2) <=> AMP + Octadecynoyl-CoA (n-C18:2CoA) + Diphosphate in the cytoplasm. fatty-acid--CoA ligase (octadecynoate) (EC 6.2.1.3), no gene assigned.
- ATP + CoA + octadecenoate (n-C18:1) <=> AMP + Octadecenoyl-CoA (n-C18:1CoA) + Diphosphate in the cytoplasm. fatty-acid--CoA ligase (octadecenoate) (EC 6.2.1.3), no gene assigned.
- H+ + NADPH + O2 + Stearoyl-CoA (n-C18:0CoA) <=> 2 H2O + NADP+ + Octadecenoyl-CoA (n-C18:1CoA) in the cytoplasm. stearoyl-CoA desaturase (n-C18:0CoA -> n-C18:1CoA) (EC 1.14.19.1), no gene assigned.
- ATP + CoA + octadecenoate (n-C18:1) <=> AMP + Octadecenoyl-CoA (n-C18:1CoA) + Diphosphate in the cytoplasm. fatty-acid--CoA ligase (octadecenoate) (EC 6.2.1.3), no gene assigned.
- ATP + CoA + octadecenoate (n-C18:1) <=> AMP + Octadecenoyl-CoA (n-C18:1CoA) + Diphosphate in the cytoplasm. fatty-acid--CoA ligase (octadecenoate) (EC 6.2.1.3), no gene assigned.
- 4 H+ + Hexadecanoate (n-C16:0) + Malonyl-CoA + 3 NADPH + O2 <=> CO2 + CoA + 3 H2O + 3 NADP+ + octadecenoate (n-C18:1) in the cytoplasm. fatty acid synthase (n-C18:1), no gene assigned. PMID 10850979.
- ATP + CoA + octadecanoate (n-C18:0) <=> AMP + Diphosphate + Stearoyl-CoA (n-C18:0CoA) in the cytoplasm. fatty-acid--CoA ligase (octadecanoate) (EC 6.2.1.3), no gene assigned.
- 3 H+ + Malonyl-CoA + 2 NADPH + Palmitoyl-CoA (n-C16:0CoA) <=> CO2 + CoA + H2O + 2 NADP+ + Stearoyl-CoA (n-C18:0CoA) in the cytoplasm. fatty-acyl-CoA synthase (n-C18:0CoA) (EC 2.3.1.86), no gene assigned.
- ATP + CoA + octadecanoate (n-C18:0) <=> AMP + Diphosphate + Stearoyl-CoA (n-C18:0CoA) in the cytoplasm. fatty-acid--CoA ligase (octadecanoate) (EC 6.2.1.3), no gene assigned.
- ATP + CoA + octadecanoate (n-C18:0) <=> AMP + Diphosphate + Stearoyl-CoA (n-C18:0CoA) in the cytoplasm. fatty-acid--CoA ligase (octadecanoate) (EC 6.2.1.3), no gene assigned.
- 3 H+ + Hexadecanoate (n-C16:0) + Malonyl-CoA + 2 NADPH <=> CO2 + CoA + H2O + 2 NADP+ + octadecanoate (n-C18:0) in the cytoplasm. fatty acid synthase (n-C18:0) (EC 2.3.1.86), no gene assigned.
- 9 H+ + 3 Malonyl-CoA + 6 NADPH + octadecanoate (n-C18:0) <=> 3 CO2 + 3 CoA + 3 H2O + 6 NADP+ + tetracosanoate (n-C24:0) in the cytoplasm. fatty acid synthase (n-C24:0), lumped reaction (EC 1.3.1.38), no gene assigned. PMID 11113186.
- 3 H+ + Malonyl-CoA + 2 NADPH + tetracosanoate (n-C24:0) <=> CO2 + CoA + H2O + hexacosanoate (n-C26:0) + 2 NADP+ in the cytoplasm. fatty acid synthase (n-C26:0) (EC 1.3.1.38), no gene assigned. PMID 11113186.
- ATP + CoA + Hexadecenoate (n-C16:1) <=> AMP + Hexadecenoyl-CoA (n-C16:1CoA) + Diphosphate in the cytoplasm. fatty-acid--CoA ligase (hexadecenoate) (EC 6.2.1.3), no gene assigned.
- H+ + NADPH + O2 + Palmitoyl-CoA (n-C16:0CoA) <=> 2 H2O + Hexadecenoyl-CoA (n-C16:1CoA) + NADP+ in the cytoplasm. Palmitoyl-CoA desaturase (n-C16:0CoA -> n-C16:1CoA) (EC 1.14.19.1), no gene assigned.
- ATP + CoA + Hexadecenoate (n-C16:1) <=> AMP + Hexadecenoyl-CoA (n-C16:1CoA) + Diphosphate in the cytoplasm. fatty-acid--CoA ligase (hexadecenoate) (EC 6.2.1.3), no gene assigned.
- ATP + CoA + Hexadecenoate (n-C16:1) <=> AMP + Hexadecenoyl-CoA (n-C16:1CoA) + Diphosphate in the cytoplasm. fatty-acid--CoA ligase (hexadecenoate) (EC 6.2.1.3), no gene assigned.
- 4 H+ + Malonyl-CoA + 3 NADPH + O2 + tetradecanoate (n-C14:0) <=> CO2 + CoA + 3 H2O + Hexadecenoate (n-C16:1) + 3 NADP+ in the cytoplasm. fatty acid synthase (n-C16:1), no gene assigned. PMID 10850979.
- ATP + CoA + Hexadecanoate (n-C16:0) <=> AMP + Palmitoyl-CoA (n-C16:0CoA) + Diphosphate in the cytoplasm. fatty-acid--CoA ligase (hexadecanoate) (EC 6.2.1.3), no gene assigned.
- 3 H+ + Malonyl-CoA + 2 NADPH + Tetradecanoyl-CoA (n-C14:0CoA) <=> CO2 + CoA + H2O + 2 NADP+ + Palmitoyl-CoA (n-C16:0CoA) in the cytoplasm. fatty-acyl-CoA synthase (n-C16:0CoA) (EC 2.3.1.86), no gene assigned.
- ATP + CoA + Hexadecanoate (n-C16:0) <=> AMP + Palmitoyl-CoA (n-C16:0CoA) + Diphosphate in the cytoplasm. fatty-acid--CoA ligase (hexadecanoate) (EC 6.2.1.3), no gene assigned.
- ATP + CoA + Hexadecanoate (n-C16:0) <=> AMP + Palmitoyl-CoA (n-C16:0CoA) + Diphosphate in the cytoplasm. fatty-acid--CoA ligase (hexadecanoate) (EC 6.2.1.3), no gene assigned.
- 3 H+ + Malonyl-CoA + 2 NADPH + tetradecanoate (n-C14:0) <=> CO2 + CoA + H2O + Hexadecanoate (n-C16:0) + 2 NADP+ in the cytoplasm. fatty acid synthase (n-C16:0) (EC 2.3.1.86), no gene assigned.
- ATP + CoA + tetradecenoate (n-C14:1) <=> AMP + Diphosphate + Tetradecenoyl-CoA (n-C14:1CoA) in the cytoplasm. fatty-acid--CoA ligase (tetradecenoate) (EC 6.2.1.3), no gene assigned.
- H+ + NADPH + O2 + Tetradecanoyl-CoA (n-C14:0CoA) <=> 2 H2O + NADP+ + Tetradecenoyl-CoA (n-C14:1CoA) in the cytoplasm. Myristicoyl-CoA desaturase (n-C14:0CoA -> n-C14:1CoA), no gene assigned.
- ATP + CoA + tetradecenoate (n-C14:1) <=> AMP + Diphosphate + Tetradecenoyl-CoA (n-C14:1CoA) in the cytoplasm. fatty-acid--CoA ligase (tetradecenoate) (EC 6.2.1.3), no gene assigned.
- ATP + CoA + tetradecenoate (n-C14:1) <=> AMP + Diphosphate + Tetradecenoyl-CoA (n-C14:1CoA) in the cytoplasm. fatty-acid--CoA ligase (tetradecenoate) (EC 6.2.1.3), no gene assigned.
- Dodecanoate (n-C12:0) + 4 H+ + Malonyl-CoA + 3 NADPH + O2 <=> CO2 + CoA + 3 H2O + 3 NADP+ + tetradecenoate (n-C14:1) in the cytoplasm. fatty acid synthase (n-C14:1), no gene assigned. PMID 10850979.
- ATP + CoA + tetradecanoate (n-C14:0) <=> AMP + Diphosphate + Tetradecanoyl-CoA (n-C14:0CoA) in the cytoplasm. fatty-acid--CoA ligase (tetradecanoate) (EC 6.2.1.3), no gene assigned.
- Dodecanoyl-CoA (n-C12:0CoA) + 3 H+ + Malonyl-CoA + 2 NADPH <=> CO2 + CoA + H2O + 2 NADP+ + Tetradecanoyl-CoA (n-C14:0CoA) in the cytoplasm. fatty-acyl-CoA synthase (n-C14:0CoA) (EC 2.3.1.86), no gene assigned.
- ATP + CoA + tetradecanoate (n-C14:0) <=> AMP + Diphosphate + Tetradecanoyl-CoA (n-C14:0CoA) in the cytoplasm. fatty-acid--CoA ligase (tetradecanoate) (EC 6.2.1.3), no gene assigned.
- ATP + CoA + tetradecanoate (n-C14:0) <=> AMP + Diphosphate + Tetradecanoyl-CoA (n-C14:0CoA) in the cytoplasm. fatty-acid--CoA ligase (tetradecanoate) (EC 6.2.1.3), no gene assigned.
- Dodecanoate (n-C12:0) + 3 H+ + Malonyl-CoA + 2 NADPH <=> CO2 + CoA + H2O + 2 NADP+ + tetradecanoate (n-C14:0) in the cytoplasm. fatty acid synthase (n-C14:0) (EC 2.3.1.86), no gene assigned.
- 3 H+ + Malonyl-CoA + 2 NADPH + Octanoyl-CoA (n-C8:0CoA) <=> CO2 + CoA + Decanoyl-CoA (n-C10:0CoA) + H2O + 2 NADP+ in the cytoplasm. fatty acyl-CoA synthase (n-C10:0CoA) (EC 2.3.1.86), no gene assigned.
- Decanoyl-CoA (n-C10:0CoA) + 3 H+ + Malonyl-CoA + 2 NADPH <=> CO2 + CoA + Dodecanoyl-CoA (n-C12:0CoA) + H2O + 2 NADP+ in the cytoplasm. fatty-acyl-CoA synthase (n-C12:0CoA) (EC 2.3.1.86), no gene assigned.
- Acetyl-CoA + 9 H+ + 3 Malonyl-CoA + 6 NADPH <=> 3 CO2 + 3 CoA + 3 H2O + 6 NADP+ + Octanoyl-CoA (n-C8:0CoA) in the cytoplasm. fatty acyl-CoA synthase (n-C8:0CoA), lumped reaction (EC 2.3.1.86), no gene assigned.
- Acetyl-CoA + 8 H+ + 3 Malonyl-CoA + 6 NADPH <=> 3 CO2 + 4 CoA + 2 H2O + 6 NADP+ + octanoate (n-C8:0) in the cytoplasm. fatty acid synthase (n-C8:0), lumped reaction (EC 2.3.1.86), no gene assigned.
- Acetyl-CoA + ATP + Bicarbonate <=> ADP + H+ + Malonyl-CoA + Phosphate in the mitochondrion. Acetyl-Coa carboxylase, mitochondrial (EC 6.4.1.2), no gene assigned. PMID 14761959.
- acyl carrier protein + Malonyl-CoA <=> CoA + Malonyl-[acyl-carrier protein] in the mitochondrion. Malonyl-CoA-ACP transacylase, mitochondrial (EC 2.3.1.39), no gene assigned. PMID 15387819.
- 3 H+ + Malonyl-[acyl-carrier protein] + 2 NADPH + Octanoyl-ACP (n-C8:0ACP) <=> acyl carrier protein + CO2 + Decanoyl-ACP (n-C10:0ACP) + H2O + 2 NADP+ in the mitochondrion. fatty-acyl-ACP synthase (n-C10:0ACP), mitochondrial (EC 2.3.1.39), no gene assigned. PMID 15387819.
- acyl carrier protein + Acetyl-CoA <=> Acetyl-ACP + CoA in the mitochondrion. Acetyl-CoA ACP transacylase (EC 2.3.1.39), no gene assigned. PMID 15387819.
- Acetyl-ACP + 9 H+ + 3 Malonyl-[acyl-carrier protein] + 6 NADPH <=> 3 acyl carrier protein + 3 CO2 + 3 H2O + 6 NADP+ + Octanoyl-ACP (n-C8:0ACP) in the mitochondrion. fatty acyl-ACP synthase (n-C8:0ACP), mitochondrial, lumped reaction (EC 2.3.1.39), no gene assigned. PMID 15387819.
- Decanoyl-ACP (n-C10:0ACP) + 3 H+ + Malonyl-[acyl-carrier protein] + 2 NADPH <=> acyl carrier protein + CO2 + Dodecanoyl-ACP (n-C12:0ACP) + H2O + 2 NADP+ in the mitochondrion. fatty-acyl-ACP synthase (n-C12:0ACP), mitochondrial (EC 2.3.1.39), no gene assigned. PMID 15387819.
- Dodecanoyl-ACP (n-C12:0ACP) + 3 H+ + Malonyl-[acyl-carrier protein] + 2 NADPH <=> acyl carrier protein + CO2 + H2O + Myristoyl-ACP (n-C14:0ACP) + 2 NADP+ in the mitochondrion. fatty-acyl-ACP synthase (n-C14:0ACP), mitochondrial (EC 2.3.1.39), no gene assigned. PMID 15387819.
- Dodecanoyl-ACP (n-C12:0ACP) + 4 H+ + Malonyl-[acyl-carrier protein] + 3 NADPH + O2 <=> acyl carrier protein + CO2 + 3 H2O + 3 NADP+ + cis-tetradec-7-enoyl-[acyl-carrier protein] (n-C14:1) in the mitochondrion. fatty-acyl-ACP synthase (n-C14:1ACP), mitochondrial (EC 2.3.1.39), no gene assigned. PMID 15387819.
- 3 H+ + Malonyl-[acyl-carrier protein] + Myristoyl-ACP (n-C14:0ACP) + 2 NADPH <=> acyl carrier protein + CO2 + H2O + 2 NADP+ + Palmitoyl-ACP (n-C16:0ACP) in the mitochondrion. fatty-acyl-ACP synthase (n-C16:0ACP), mitochondrial (EC 2.3.1.39), no gene assigned. PMID 15387819.
- 4 H+ + Malonyl-[acyl-carrier protein] + Myristoyl-ACP (n-C14:0ACP) + 3 NADPH + O2 <=> acyl carrier protein + CO2 + 3 H2O + cis-hexadec-9-enoyl-[acyl-carrier protein] (n-C16:1) + 3 NADP+ in the mitochondrion. fatty-acyl-ACP synthase (n-C16:1ACP), mitochondrial (EC 2.3.1.39), no gene assigned. PMID 15387819.
- 3 H+ + Malonyl-[acyl-carrier protein] + 2 NADPH + Palmitoyl-ACP (n-C16:0ACP) <=> acyl carrier protein + CO2 + H2O + 2 NADP+ + Octadecanoyl-ACP (n-C18:0ACP) in the mitochondrion. fatty-acyl-ACP synthase (n-C18:0ACP), mitochondrial (EC 2.3.1.39), no gene assigned. PMID 15387819.
- 4 H+ + Malonyl-[acyl-carrier protein] + 3 NADPH + O2 + Palmitoyl-ACP (n-C16:0ACP) <=> acyl carrier protein + CO2 + 3 H2O + 3 NADP+ + cis-octadec-11-enoyl-[acyl-carrier protein] (n-C18:1) in the mitochondrion. fatty-acyl-ACP synthase (n-C18:1ACP), mitochondrial (EC 2.3.1.39), no gene assigned. PMID 15387819.
- 5 H+ + Malonyl-[acyl-carrier protein] + 4 NADPH + 2 O2 + Palmitoyl-ACP (n-C16:0ACP) <=> acyl carrier protein + CO2 + 5 H2O + 4 NADP+ + Octadecynoyl-ACP (n-C18:2ACP) in the mitochondrion. fatty-acyl-ACP synthase (n-C18:2ACP), mitochondrial (EC 2.3.1.39), no gene assigned. PMID 15387819.
- ATP + CoA + Decanoate (n-C10:0) <=> AMP + Decanoyl-CoA (n-C10:0CoA) + Diphosphate in the peroxisome. fatty-acid--CoA ligase (decanoate), peroxisomal (EC 6.2.1.3), no gene assigned.
- ATP + CoA + Dodecanoate (n-C12:0) <=> AMP + Dodecanoyl-CoA (n-C12:0CoA) + Diphosphate in the peroxisome. fatty-acid--CoA ligase (dodecanoate), peroxisomal (EC 6.2.1.3), no gene assigned.
- ATP + CoA + tetradecanoate (n-C14:0) <=> AMP + Diphosphate + Tetradecanoyl-CoA (n-C14:0CoA) in the peroxisome. fatty-acid--CoA ligase (tetradecanoate), peroxisomal (EC 6.2.1.3), no gene assigned.
- ATP + CoA + tetradecenoate (n-C14:1) <=> AMP + Diphosphate + Tetradecenoyl-CoA (n-C14:1CoA) in the peroxisome. fatty-acid--CoA ligase (tetradecenoate), peroxisomal (EC 6.2.1.3), no gene assigned.
- ATP + CoA + Hexadecanoate (n-C16:0) <=> AMP + Palmitoyl-CoA (n-C16:0CoA) + Diphosphate in the peroxisome. fatty-acid--CoA ligase (hexadecanoate), peroxisomal (EC 6.2.1.3), no gene assigned.
- ATP + CoA + Hexadecenoate (n-C16:1) <=> AMP + Hexadecenoyl-CoA (n-C16:1CoA) + Diphosphate in the peroxisome. fatty-acid--CoA ligase (hexadecenoate), peroxisomal (EC 6.2.1.3), no gene assigned.
- ATP + CoA + tetracosanoate (n-C24:0) <=> AMP + Diphosphate + tetracosanoyl-CoA (n-C24:0CoA) in the peroxisome. fatty-acid--CoA ligase (n-C24:0), peroxisomal, no gene assigned.
- ATP + CoA + hexacosanoate (n-C26:0) <=> AMP + Hexacosanoyl-CoA (n-C26:0CoA) + Diphosphate in the peroxisome. fatty-acid--CoA ligase (n-C26:0), peroxisomal, no gene assigned.
- ATP + CoA + octanoate (n-C8:0) <=> AMP + Octanoyl-CoA (n-C8:0CoA) + Diphosphate in the peroxisome. fatty-acid--CoA ligase (octanoate), peroxisomal (EC 6.2.1.3), no gene assigned.